One subsystem of CC (cumbof/muODE), a genome-scale metabolic model of an organism or community that the file does not name: 8 reactions and 7 genes.

- ATP + L-Aspartate <=> ADP + 4-Phospho-L-aspartate in the cytosol. ATP:L-aspartate 4-phosphotransferase (EC 2.7.2.4), encoded by CP102277_1_1534 or CP102277_1_2158.
- Phosphate + NADP + L-Aspartate4-semialdehyde <=> H+ + NADPH + 4-Phospho-L-aspartate in the cytosol. L-Aspartate-4-semialdehyde:NADP+ oxidoreductase (phosphorylating) (EC 1.2.1.11), encoded by CP102277_1_1304.
- Pyruvate + L-Aspartate4-semialdehyde => H2O + H+ + (2S,4S)-4-Hydroxy-2,3,4,5-tetrahydrodipicolinate in the cytosol. L-Aspartate-4-semialdehyde hydro-lyase (adding pyruvate and cyclizing) (EC 4.3.3.7), encoded by CP102277_1_2167.
- H+ + NADH + (2S,4S)-4-Hydroxy-2,3,4,5-tetrahydrodipicolinate => H2O + NAD + tetrahydrodipicolinate in the cytosol. 2,3,4,5-Tetrahydrodipicolinate:NAD+ oxidoreductase (EC 1.17.1.8), encoded by CP102277_1_2166.
- 2-Oxoglutarate + LL-2,6-Diaminopimelate <=> H2O + H+ + L-Glutamate + tetrahydrodipicolinate in the cytosol. LL-2,6-diaminoheptanedioate:2-oxoglutarate aminotransferase (EC 2.6.1.83), encoded by CP102277_1_2315.
- H+ + NADPH + (2S,4S)-4-Hydroxy-2,3,4,5-tetrahydrodipicolinate => H2O + NADP + tetrahydrodipicolinate in the cytosol. 2,3,4,5-Tetrahydrodipicolinate:NADP+ oxidoreductase (EC 1.17.1.8), encoded by CP102277_1_2166.
- LL-2,6-Diaminopimelate <=> meso-2,6-Diaminopimelate in the cytosol. LL-2,6-Diaminoheptanedioate 2-epimerase (EC 5.1.1.7), encoded by CP102277_1_2316.
- H+ + meso-2,6-Diaminopimelate => CO2 + L-Lysine in the cytosol. meso-2,6-diaminoheptanedioate carboxy-lyase (L-lysine-forming) (EC 4.1.1.20), no gene assigned.

Genes: CP102277_1_1534, CP102277_1_2158, CP102277_1_1304, CP102277_1_2167, CP102277_1_2316, CP102277_1_2166, CP102277_1_2315

Subsystem: L-lysine biosynthesis VI